glyoxylate cycle in an organism or community that the file does not name
Subsystem of 370_genome (pavan-kumar-s/community_modelling), a genome-scale metabolic model of an organism or community that the file does not name. It holds 8 reactions and 1 gene.

reaction | equation | compartment | EC | gene rule | PMID
acetyl-CoA:oxaloacetate C-acetyltransferase (thioester-hydrolysing) | H2O + Acetyl-CoA + Oxaloacetate -> H+ + CoA + Citrate | cytosol | 2.3.3.16, 2.3.3.1, 4.1.3.7 | NODE_2_280709_279429 | -
citrate hydroxymutase | Citrate <-> Isocitrate | cytosol | 4.2.1.3, 4.2.1.4 | - | -
isocitrate hydro-lyase (cis-aconitate-forming) | Isocitrate <-> H2O + cis-Aconitate | cytosol | 4.2.1.3, 4.2.1.4 | - | -
citrate hydro-lyase (cis-aconitate-forming) | Citrate <-> H2O + cis-Aconitate | cytosol | 4.2.1.3, 4.2.1.4 | - | -
isocitrate hydro-lyase (cis-aconitate-forming) | D-threo-Isocitric acid <-> H2O + cis-Aconitate | cytosol | 4.2.1.3, 4.2.1.4 | - | -
isocitrate hydro-lyase (cis-aconitate-forming) | D-erythro-Isocitric acid <-> H2O + cis-Aconitate | cytosol | 4.2.1.3, 4.2.1.4 | - | -
citrate hydroxymutase | Citrate <-> D-threo-Isocitric acid | cytosol | 4.2.1.3, 4.2.1.4 | - | -
citrate hydroxymutase | Citrate <-> D-erythro-Isocitric acid | cytosol | 4.2.1.3, 4.2.1.4 | - | -